One subsystem of AGORA2 Escherichia coli EC1864, a genome-scale metabolic model of Escherichia coli EC1864, version 2.01: 3 reactions and 4 genes.

1. Octopamine hydro-lyase (deaminating)
   p-Hydroxyphenylethanolamine <=> (4-hydroxyphenyl)acetaldehyde + Ammonium  (cytosol)
   Genes: ECEC1864_RS10580 or WP_000174589.1

2. NADH:trimethylamine-N-oxide oxidoreductase, irreversible
   FAD + H2O + trimethylamine => FADH2 + H+ + Trimethylamine N-oxide  (cytosol)
   Genes: ECEC1864_RS13105 or ECEC1864_RS18685

3. NADH:trimethylamine-N-oxide oxidorductase, irreversible
   2 H+ + NADH + Trimethylamine N-oxide => H2O + NAD+ + trimethylamine  (cytosol)
   Genes: ECEC1864_RS13105 or ECEC1864_RS18685

Subsystem: Primary amine metabolism